One subsystem of ecModel_batch (SysBioChalmers/EnzymeConstrained_humanModels), a genome-scale metabolic model of Homo sapiens: 3089 reactions and 315 genes (part 13 of 13).

2875. Transport of 1-Dihomo-Linolenoylglycerophosphoethanolamine (20:3, Delta 8, 11, 14) (No1)
   2.1786e-06 prot_P98196 [extracellular] + pmet_PEDH203_HSABCt [cytosol] => ADP [cytosol] + H+ [cytosol] + Pi [cytosol] + 1-Dihomo-Linolenoylglycerophosphoethanolamine (20:3, Delta 8, 11, 14) [extracellular]
   Genes: ATP11A

2876. Transport of 1-Dihomo-Linolenoylglycerophosphoethanolamine (20:3, Delta 8, 11, 14) (No2)
   2.1786e-06 prot_Q8NB49 [extracellular] + pmet_PEDH203_HSABCt [cytosol] => ADP [cytosol] + H+ [cytosol] + Pi [cytosol] + 1-Dihomo-Linolenoylglycerophosphoethanolamine (20:3, Delta 8, 11, 14) [extracellular]
   Genes: ATP11C

2877. Transport of 1-Linoleoylglycerophosphoethanolamine (Delta 9, 12), Vescicular, EC 3.6.3.44, 3.6.3.1
   1-Linoleoylglycerophosphoethanolamine (Delta 9,12) [extracellular] => 1-Linoleoylglycerophosphoethanolamine (Delta 9,12) [cytosol]

2878. Transport of 1-Linoleoylglycerophosphoethanolamine (Delta 9, 12) (arm)
   ATP + H2O + 1-Linoleoylglycerophosphoethanolamine (Delta 9,12) => pmet_PELINL_HSABCt  (cytosol)
   Genes: ATP11A or ATP11C

2879. Transport of 1-Linoleoylglycerophosphoethanolamine (Delta 9, 12) (No1)
   2.1786e-06 prot_P98196 [extracellular] + pmet_PELINL_HSABCt [cytosol] => ADP [cytosol] + H+ [cytosol] + Pi [cytosol] + 1-Linoleoylglycerophosphoethanolamine (Delta 9,12) [extracellular]
   Genes: ATP11A

2880. Transport of 1-Linoleoylglycerophosphoethanolamine (Delta 9, 12) (No2)
   2.1786e-06 prot_Q8NB49 [extracellular] + pmet_PELINL_HSABCt [cytosol] => ADP [cytosol] + H+ [cytosol] + Pi [cytosol] + 1-Linoleoylglycerophosphoethanolamine (Delta 9,12) [extracellular]
   Genes: ATP11C

2881. Transport of 1-Oleoylglycerophosphoethanolamine (Delta 9), Vescicular, EC 3.6.3.1
   1-Oleoylglycerophosphoethanolamine (Delta 9) [extracellular] => 1-Oleoylglycerophosphoethanolamine (Delta 9) [cytosol]

2882. Transport of 1-Oleoylglycerophosphoethanolamine (Delta 9) (arm)
   ATP + H2O + 1-Oleoylglycerophosphoethanolamine (Delta 9) => pmet_PEOLE_HSABCt  (cytosol)
   Genes: ATP11A or ATP11C

2883. Transport of 1-Oleoylglycerophosphoethanolamine (Delta 9) (No1)
   2.1786e-06 prot_P98196 [extracellular] + pmet_PEOLE_HSABCt [cytosol] => ADP [cytosol] + H+ [cytosol] + Pi [cytosol] + 1-Oleoylglycerophosphoethanolamine (Delta 9) [extracellular]
   Genes: ATP11A

2884. Transport of 1-Oleoylglycerophosphoethanolamine (Delta 9) (No2)
   2.1786e-06 prot_Q8NB49 [extracellular] + pmet_PEOLE_HSABCt [cytosol] => ADP [cytosol] + H+ [cytosol] + Pi [cytosol] + 1-Oleoylglycerophosphoethanolamine (Delta 9) [extracellular]
   Genes: ATP11C

2885. Transport of 1-Palmitoylglycerophosphoethanolamine, Vescicular, EC 3.6.3.1
   1-Palmitoylglycerophosphoethanolamine [extracellular] => 1-Palmitoylglycerophosphoethanolamine [cytosol]

2886. Transport of 1-Palmitoylglycerophosphoethanolamine (arm)
   ATP + H2O + 1-Palmitoylglycerophosphoethanolamine => pmet_PELPALM_HSABCt  (cytosol)
   Genes: ATP11A or ATP11C

2887. Transport of 1-Palmitoylglycerophosphoethanolamine (No1)
   2.1786e-06 prot_P98196 [extracellular] + pmet_PELPALM_HSABCt [cytosol] => ADP [cytosol] + H+ [cytosol] + Pi [cytosol] + 1-Palmitoylglycerophosphoethanolamine [extracellular]
   Genes: ATP11A

2888. Transport of 1-Palmitoylglycerophosphoethanolamine (No2)
   2.1786e-06 prot_Q8NB49 [extracellular] + pmet_PELPALM_HSABCt [cytosol] => ADP [cytosol] + H+ [cytosol] + Pi [cytosol] + 1-Palmitoylglycerophosphoethanolamine [extracellular]
   Genes: ATP11C

2889. Transport of 1-Stearoylglycerophosphoethanolamine, Vescicular, EC 3.6.3.1
   1-Stearoylglycerophosphoethanolamine [extracellular] => 1-Stearoylglycerophosphoethanolamine [cytosol]

2890. Transport of 1-Stearoylglycerophosphoethanolamine (arm)
   ATP + H2O + 1-Stearoylglycerophosphoethanolamine => pmet_PESTE_HSABCt  (cytosol)
   Genes: ATP11A or ATP11C

2891. Transport of 1-Stearoylglycerophosphoethanolamine (No1)
   2.1786e-06 prot_P98196 [extracellular] + pmet_PESTE_HSABCt [cytosol] => ADP [cytosol] + H+ [cytosol] + Pi [cytosol] + 1-Stearoylglycerophosphoethanolamine [extracellular]
   Genes: ATP11A

2892. Transport of 1-Stearoylglycerophosphoethanolamine (No2)
   2.1786e-06 prot_Q8NB49 [extracellular] + pmet_PESTE_HSABCt [cytosol] => ADP [cytosol] + H+ [cytosol] + Pi [cytosol] + 1-Stearoylglycerophosphoethanolamine [extracellular]
   Genes: ATP11C

2893. Transport of Sphingomyelin (D18:0/24:1) Vescicular Transport, EC 3.6.3.1
   Sm (D18:0/24:1), Sphingomyelin [extracellular] => Sm (D18:0/24:1), Sphingomyelin [cytosol]

2894. Transport of Sphingomyelin (D18:0/24:1), Active Transport (arm)
   ATP + H2O + Sm (D18:0/24:1), Sphingomyelin => pmet_SPHMYLN180241_hs_ATPt  (cytosol)
   Genes: ABCB1 or ABCC1

2895. Transport of Sphingomyelin (D18:0/24:1), Active Transport (No1)
   9.4162e-05 prot_P08183 [extracellular] + pmet_SPHMYLN180241_hs_ATPt [cytosol] => ADP [cytosol] + H+ [cytosol] + Pi [cytosol] + Sm (D18:0/24:1), Sphingomyelin [extracellular]
   Genes: ABCB1

2896. Transport of Sphingomyelin (D18:0/24:1), Active Transport (No2)
   9.4162e-05 prot_P33527 [extracellular] + pmet_SPHMYLN180241_hs_ATPt [cytosol] => ADP [cytosol] + H+ [cytosol] + Pi [cytosol] + Sm (D18:0/24:1), Sphingomyelin [extracellular]
   Genes: ABCC1

2897. Transport of Sphingomyelin (D18:1/14:0), Vescicular Transport, EC 3.6.3.1
   Sm (D18:1/14:0), Sphingomyelin [extracellular] => Sm (D18:1/14:0), Sphingomyelin [cytosol]

2898. Transport of Sphingomyelin (D18:1/14:0), Active Transport (arm)
   ATP + H2O + Sm (D18:1/14:0), Sphingomyelin => pmet_SPHMYLN18114_hs_ATPt  (cytosol)
   Genes: ABCB1 or ABCC1

2899. Transport of Sphingomyelin (D18:1/14:0), Active Transport (No1)
   9.4162e-05 prot_P08183 [extracellular] + pmet_SPHMYLN18114_hs_ATPt [cytosol] => ADP [cytosol] + H+ [cytosol] + Pi [cytosol] + Sm (D18:1/14:0), Sphingomyelin [extracellular]
   Genes: ABCB1

2900. Transport of Sphingomyelin (D18:1/14:0), Active Transport (No2)
   9.4162e-05 prot_P33527 [extracellular] + pmet_SPHMYLN18114_hs_ATPt [cytosol] => ADP [cytosol] + H+ [cytosol] + Pi [cytosol] + Sm (D18:1/14:0), Sphingomyelin [extracellular]
   Genes: ABCC1

2901. Transport of Sphingomyelin (D18:1/15:0), Vescicular Transport, EC 3.6.3.1
   Sm (D18:1/15:0), Sphingomyelin [extracellular] => Sm (D18:1/15:0), Sphingomyelin [cytosol]

2902. Transport of Sphingomyelin (D18:1/15:0), Active Transport (arm)
   ATP + H2O + Sm (D18:1/15:0), Sphingomyelin => pmet_SPHMYLN18115_hs_ATPt  (cytosol)
   Genes: ABCB1 or ABCC1

2903. Transport of Sphingomyelin (D18:1/15:0), Active Transport (No1)
   9.4162e-05 prot_P08183 [extracellular] + pmet_SPHMYLN18115_hs_ATPt [cytosol] => ADP [cytosol] + H+ [cytosol] + Pi [cytosol] + Sm (D18:1/15:0), Sphingomyelin [extracellular]
   Genes: ABCB1

2904. Transport of Sphingomyelin (D18:1/15:0), Active Transport (No2)
   9.4162e-05 prot_P33527 [extracellular] + pmet_SPHMYLN18115_hs_ATPt [cytosol] => ADP [cytosol] + H+ [cytosol] + Pi [cytosol] + Sm (D18:1/15:0), Sphingomyelin [extracellular]
   Genes: ABCC1

2905. Transport of Sphingomyelin (D18:1/16:0), Vescicular Transport, EC 3.6.3.1
   Sm (D18:1/16:0), Sphingomyelin [extracellular] => Sm (D18:1/16:0), Sphingomyelin [cytosol]

2906. Transport of Sphingomyelin (D18:1/16:0), Active Transport (arm)
   ATP + H2O + Sm (D18:1/16:0), Sphingomyelin => pmet_SPHMYLN18116_hs_ATPt  (cytosol)
   Genes: ABCB1 or ABCC1

2907. Transport of Sphingomyelin (D18:1/16:0), Active Transport (No1)
   9.4162e-05 prot_P08183 [extracellular] + pmet_SPHMYLN18116_hs_ATPt [cytosol] => ADP [cytosol] + H+ [cytosol] + Pi [cytosol] + Sm (D18:1/16:0), Sphingomyelin [extracellular]
   Genes: ABCB1

2908. Transport of Sphingomyelin (D18:1/16:0), Active Transport (No2)
   9.4162e-05 prot_P33527 [extracellular] + pmet_SPHMYLN18116_hs_ATPt [cytosol] => ADP [cytosol] + H+ [cytosol] + Pi [cytosol] + Sm (D18:1/16:0), Sphingomyelin [extracellular]
   Genes: ABCC1

2909. Transport of Sphingomyelin (D18:1/16:1), Vescicular Transport, EC 3.6.3.1
   Sm (D18:1/16:1), Sphingomyelin [extracellular] => Sm (D18:1/16:1), Sphingomyelin [cytosol]

2910. Transport of Sphingomyelin (D18:1/16:1), Active Transport (arm)
   ATP + H2O + Sm (D18:1/16:1), Sphingomyelin => pmet_SPHMYLN181161_hs_ATPt  (cytosol)
   Genes: ABCB1 or ABCC1

2911. Transport of Sphingomyelin (D18:1/16:1), Active Transport (No1)
   9.4162e-05 prot_P08183 [extracellular] + pmet_SPHMYLN181161_hs_ATPt [cytosol] => ADP [cytosol] + H+ [cytosol] + Pi [cytosol] + Sm (D18:1/16:1), Sphingomyelin [extracellular]
   Genes: ABCB1

2912. Transport of Sphingomyelin (D18:1/16:1), Active Transport (No2)
   9.4162e-05 prot_P33527 [extracellular] + pmet_SPHMYLN181161_hs_ATPt [cytosol] => ADP [cytosol] + H+ [cytosol] + Pi [cytosol] + Sm (D18:1/16:1), Sphingomyelin [extracellular]
   Genes: ABCC1

2913. Transport of Sphingomyelin (D18:1/17:0), Vescicular, EC 3.6.3.1
   Sm (D18:1/17:0), Sphingomyelin [extracellular] => Sm (D18:1/17:0), Sphingomyelin [cytosol]

2914. Transport of Sphingomyelin (D18:1/17:0), Active (arm)
   ATP + H2O + Sm (D18:1/17:0), Sphingomyelin => pmet_SPHMYLN18117_hs_ATPt  (cytosol)
   Genes: ABCB1 or ABCC1

2915. Transport of Sphingomyelin (D18:1/17:0), Active (No1)
   9.4162e-05 prot_P08183 [extracellular] + pmet_SPHMYLN18117_hs_ATPt [cytosol] => ADP [cytosol] + H+ [cytosol] + Pi [cytosol] + Sm (D18:1/17:0), Sphingomyelin [extracellular]
   Genes: ABCB1

2916. Transport of Sphingomyelin (D18:1/17:0), Active (No2)
   9.4162e-05 prot_P33527 [extracellular] + pmet_SPHMYLN18117_hs_ATPt [cytosol] => ADP [cytosol] + H+ [cytosol] + Pi [cytosol] + Sm (D18:1/17:0), Sphingomyelin [extracellular]
   Genes: ABCC1

2917. Transport of Sphingomyelin (D18:1/18:0), Vescicular
   Sm (D18:1/18:0), Sphingomyelin [extracellular] => Sm (D18:1/18:0), Sphingomyelin [cytosol]

2918. Transport of Sphingomyelin (D18:1/18:0), Active (arm)
   ATP + H2O + Sm (D18:1/18:0), Sphingomyelin => pmet_SPHMYLN18118_hs_ATPt  (cytosol)
   Genes: ABCB1 or ABCC1

2919. Transport of Sphingomyelin (D18:1/18:0), Active (No1)
   9.4162e-05 prot_P08183 [extracellular] + pmet_SPHMYLN18118_hs_ATPt [cytosol] => ADP [cytosol] + H+ [cytosol] + Pi [cytosol] + Sm (D18:1/18:0), Sphingomyelin [extracellular]
   Genes: ABCB1

2920. Transport of Sphingomyelin (D18:1/18:0), Active (No2)
   9.4162e-05 prot_P33527 [extracellular] + pmet_SPHMYLN18118_hs_ATPt [cytosol] => ADP [cytosol] + H+ [cytosol] + Pi [cytosol] + Sm (D18:1/18:0), Sphingomyelin [extracellular]
   Genes: ABCC1

2921. Transport of Sphingomyelin (D18:1/18:1), Vescicular
   Sm (D18:1/18:1), Sphingomyelin [extracellular] => Sm (D18:1/18:1), Sphingomyelin [cytosol]

2922. Transport of Sphingomyelin (D18:1/18:1), Active (arm)
   ATP + H2O + Sm (D18:1/18:1), Sphingomyelin => pmet_SPHMYLN181181_hs_ATPt  (cytosol)
   Genes: ABCB1 or ABCC1

2923. Transport of Sphingomyelin (D18:1/18:1), Active (No1)
   9.4162e-05 prot_P08183 [extracellular] + pmet_SPHMYLN181181_hs_ATPt [cytosol] => ADP [cytosol] + H+ [cytosol] + Pi [cytosol] + Sm (D18:1/18:1), Sphingomyelin [extracellular]
   Genes: ABCB1

2924. Transport of Sphingomyelin (D18:1/18:1), Active (No2)
   9.4162e-05 prot_P33527 [extracellular] + pmet_SPHMYLN181181_hs_ATPt [cytosol] => ADP [cytosol] + H+ [cytosol] + Pi [cytosol] + Sm (D18:1/18:1), Sphingomyelin [extracellular]
   Genes: ABCC1

2925. Transport of Sphingomyelin (D18:1/20:0), Vescicular
   Sm (D18:1/20:0), Sphingomyelin [extracellular] => Sm (D18:1/20:0), Sphingomyelin [cytosol]

2926. Transport of Sphingomyelin (D18:1/20:0), Active (arm)
   ATP + H2O + Sm (D18:1/20:0), Sphingomyelin => pmet_SPHMYLN18120_hs_ATPt  (cytosol)
   Genes: ABCB1 or ABCC1

2927. Transport of Sphingomyelin (D18:1/20:0), Active (No1)
   9.4162e-05 prot_P08183 [extracellular] + pmet_SPHMYLN18120_hs_ATPt [cytosol] => ADP [cytosol] + H+ [cytosol] + Pi [cytosol] + Sm (D18:1/20:0), Sphingomyelin [extracellular]
   Genes: ABCB1

2928. Transport of Sphingomyelin (D18:1/20:0), Active (No2)
   9.4162e-05 prot_P33527 [extracellular] + pmet_SPHMYLN18120_hs_ATPt [cytosol] => ADP [cytosol] + H+ [cytosol] + Pi [cytosol] + Sm (D18:1/20:0), Sphingomyelin [extracellular]
   Genes: ABCC1

2929. Transport of Sphingomyelin (D18:1/20:1), Vescicular
   Sm (D18:1/20:1), Sphingomyelin [extracellular] => Sm (D18:1/20:1), Sphingomyelin [cytosol]

2930. Transport of Sphingomyelin (D18:1/20:1), Active (arm)
   ATP + H2O + Sm (D18:1/20:1), Sphingomyelin => pmet_SPHMYLN181201_hs_ATPt  (cytosol)
   Genes: ABCB1 or ABCC1

2931. Transport of Sphingomyelin (D18:1/20:1), Active (No1)
   9.4162e-05 prot_P08183 [extracellular] + pmet_SPHMYLN181201_hs_ATPt [cytosol] => ADP [cytosol] + H+ [cytosol] + Pi [cytosol] + Sm (D18:1/20:1), Sphingomyelin [extracellular]
   Genes: ABCB1

2932. Transport of Sphingomyelin (D18:1/20:1), Active (No2)
   9.4162e-05 prot_P33527 [extracellular] + pmet_SPHMYLN181201_hs_ATPt [cytosol] => ADP [cytosol] + H+ [cytosol] + Pi [cytosol] + Sm (D18:1/20:1), Sphingomyelin [extracellular]
   Genes: ABCC1

2933. Transport of Sphingomyelin (D18:1/21:0), Vescicular
   Sm (D18:1/21:0), Sphingomyelin [extracellular] => Sm (D18:1/21:0), Sphingomyelin [cytosol]

2934. Transport of Sphingomyelin (D18:1/21:0), Active (arm)
   ATP + H2O + Sm (D18:1/21:0), Sphingomyelin => pmet_SPHMYLN18121_hs_ATPt  (cytosol)
   Genes: ABCB1 or ABCC1

2935. Transport of Sphingomyelin (D18:1/21:0), Active (No1)
   9.4162e-05 prot_P08183 [extracellular] + pmet_SPHMYLN18121_hs_ATPt [cytosol] => ADP [cytosol] + H+ [cytosol] + Pi [cytosol] + Sm (D18:1/21:0), Sphingomyelin [extracellular]
   Genes: ABCB1

2936. Transport of Sphingomyelin (D18:1/21:0), Active (No2)
   9.4162e-05 prot_P33527 [extracellular] + pmet_SPHMYLN18121_hs_ATPt [cytosol] => ADP [cytosol] + H+ [cytosol] + Pi [cytosol] + Sm (D18:1/21:0), Sphingomyelin [extracellular]
   Genes: ABCC1

2937. Transport of Sphingomyelin (D18:1/22:0), Vescicular Transport
   Sm (D18:1/22:0), Sphingomyelin [extracellular] => Sm (D18:1/22:0), Sphingomyelin [cytosol]

2938. Transport of Sphingomyelin (D18:1/22:0), Active Transport (arm)
   ATP + H2O + Sm (D18:1/22:0), Sphingomyelin => pmet_SPHMYLN18122_hs_ATPt  (cytosol)
   Genes: ABCB1 or ABCC1

2939. Transport of Sphingomyelin (D18:1/22:0), Active Transport (No1)
   9.4162e-05 prot_P08183 [extracellular] + pmet_SPHMYLN18122_hs_ATPt [cytosol] => ADP [cytosol] + H+ [cytosol] + Pi [cytosol] + Sm (D18:1/22:0), Sphingomyelin [extracellular]
   Genes: ABCB1

2940. Transport of Sphingomyelin (D18:1/22:0), Active Transport (No2)
   9.4162e-05 prot_P33527 [extracellular] + pmet_SPHMYLN18122_hs_ATPt [cytosol] => ADP [cytosol] + H+ [cytosol] + Pi [cytosol] + Sm (D18:1/22:0), Sphingomyelin [extracellular]
   Genes: ABCC1

2941. Transport of Sphingomyelin (D18:1/22:1), Vescicular
   Sm (D18:1/22:1), Sphingomyelin [extracellular] => Sm (D18:1/22:1), Sphingomyelin [cytosol]

2942. Transport of Sphingomyelin (D18:1/22:1), Active (arm)
   ATP + H2O + Sm (D18:1/22:1), Sphingomyelin => pmet_SPHMYLN181221_hs_ATPt  (cytosol)
   Genes: ABCB1 or ABCC1

2943. Transport of Sphingomyelin (D18:1/22:1), Active (No1)
   9.4162e-05 prot_P08183 [extracellular] + pmet_SPHMYLN181221_hs_ATPt [cytosol] => ADP [cytosol] + H+ [cytosol] + Pi [cytosol] + Sm (D18:1/22:1), Sphingomyelin [extracellular]
   Genes: ABCB1

2944. Transport of Sphingomyelin (D18:1/22:1), Active (No2)
   9.4162e-05 prot_P33527 [extracellular] + pmet_SPHMYLN181221_hs_ATPt [cytosol] => ADP [cytosol] + H+ [cytosol] + Pi [cytosol] + Sm (D18:1/22:1), Sphingomyelin [extracellular]
   Genes: ABCC1

2945. Transport of Sphingomyelin (D18:1/23:0), Vescicular
   Sm (D18:1/23:0), Sphingomyelin [extracellular] => Sm (D18:1/23:0), Sphingomyelin [cytosol]

2946. Transport of Sphingomyelin (D18:1/23:0), Active (arm)
   ATP + H2O + Sm (D18:1/23:0), Sphingomyelin => pmet_SPHMYLN18123_hs_ATPt  (cytosol)
   Genes: ABCB1 or ABCC1

2947. Transport of Sphingomyelin (D18:1/23:0), Active (No1)
   9.4162e-05 prot_P08183 [extracellular] + pmet_SPHMYLN18123_hs_ATPt [cytosol] => ADP [cytosol] + H+ [cytosol] + Pi [cytosol] + Sm (D18:1/23:0), Sphingomyelin [extracellular]
   Genes: ABCB1

2948. Transport of Sphingomyelin (D18:1/23:0), Active (No2)
   9.4162e-05 prot_P33527 [extracellular] + pmet_SPHMYLN18123_hs_ATPt [cytosol] => ADP [cytosol] + H+ [cytosol] + Pi [cytosol] + Sm (D18:1/23:0), Sphingomyelin [extracellular]
   Genes: ABCC1

2949. Transport of Sphingomyelin (D18:0/24:0), Vescicular Transport
   Sm (D18:0/24:0), Sphingomyelin [extracellular] => Sm (D18:0/24:0), Sphingomyelin [cytosol]

2950. Transport of Sphingomyelin (D18:0/24:0), Active Transport (arm)
   ATP + H2O + Sm (D18:0/24:0), Sphingomyelin => pmet_SPHMYLN1824_hs_ATPt  (cytosol)
   Genes: ABCB1 or ABCC1

2951. Transport of Sphingomyelin (D18:0/24:0), Active Transport (No1)
   9.4162e-05 prot_P08183 [extracellular] + pmet_SPHMYLN1824_hs_ATPt [cytosol] => ADP [cytosol] + H+ [cytosol] + Pi [cytosol] + Sm (D18:0/24:0), Sphingomyelin [extracellular]
   Genes: ABCB1

2952. Transport of Sphingomyelin (D18:0/24:0), Active Transport (No2)
   9.4162e-05 prot_P33527 [extracellular] + pmet_SPHMYLN1824_hs_ATPt [cytosol] => ADP [cytosol] + H+ [cytosol] + Pi [cytosol] + Sm (D18:0/24:0), Sphingomyelin [extracellular]
   Genes: ABCC1

2953. Transport of Sphingomyelin (D18:0/25:0), Vescicular Transport
   Sm (D18:0/25:0), Sphingomyelin [extracellular] => Sm (D18:0/25:0), Sphingomyelin [cytosol]

2954. Transport of Sphingomyelin (D18:0/25:0), Active Transport (arm)
   ATP + H2O + Sm (D18:0/25:0), Sphingomyelin => pmet_SPHMYLN1825_hs_ATPt  (cytosol)
   Genes: ABCB1 or ABCC1

2955. Transport of Sphingomyelin (D18:0/25:0), Active Transport (No1)
   9.4162e-05 prot_P08183 [extracellular] + pmet_SPHMYLN1825_hs_ATPt [cytosol] => ADP [cytosol] + H+ [cytosol] + Pi [cytosol] + Sm (D18:0/25:0), Sphingomyelin [extracellular]
   Genes: ABCB1

2956. Transport of Sphingomyelin (D18:0/25:0), Active Transport (No2)
   9.4162e-05 prot_P33527 [extracellular] + pmet_SPHMYLN1825_hs_ATPt [cytosol] => ADP [cytosol] + H+ [cytosol] + Pi [cytosol] + Sm (D18:0/25:0), Sphingomyelin [extracellular]
   Genes: ABCC1

2957. 2-Hydroxyphenylacetate Proton Symport, Cytosol, EC 3.6.3.44
   2-hydroxyphenylacetate [cytosol] + H+ [cytosol] => H+ [extracellular] + 2-hydroxyphenylacetate [extracellular]
   Genes: SLC16A1

2958. 2-Hydroxyphenylacetate Proton Symport, Cytosol (reversible), EC 3.6.3.44
   H+ [extracellular] + 2-hydroxyphenylacetate [extracellular] => 2-hydroxyphenylacetate [cytosol] + H+ [cytosol]
   Genes: SLC16A1

2959. N (8)-Acetylspermidinium Transport, Cytosol
   N8-acetylspermidine [cytosol] => N8-acetylspermidine [extracellular]
   Genes: SLC22A1

2960. N (8)-Acetylspermidinium Transport, Cytosol (reversible)
   N8-acetylspermidine [extracellular] => N8-acetylspermidine [cytosol]
   Genes: SLC22A1

2961. Facilitated Diffusion Through Uniport Oct1 into Extracellular Space, EC 3.6.3.44
   N-methylhistamine [cytosol] => N-methylhistamine [extracellular]
   Genes: SLC22A3

2962. Facilitated Diffusion Through Uniport Oct1 into Extracellular Space (reversible), EC 3.6.3.44
   N-methylhistamine [extracellular] => N-methylhistamine [cytosol]
   Genes: SLC22A3

2963. Transport by Ent1/Ent2 into Extracellular Space
   quinonoid dihydrobiopterin [extracellular] => quinonoid dihydrobiopterin [cytosol]
   Genes: SLC29A1

2964. Transport by Ent1/Ent2 into Extracellular Space (reversible)
   quinonoid dihydrobiopterin [cytosol] => quinonoid dihydrobiopterin [extracellular]
   Genes: SLC29A1

2965. Tyraminium Transport, Cytosol, EC 3.6.3.44
   tyramine [cytosol] => tyramine [extracellular]
   Genes: SLC22A3 or SLC22A1

2966. Tyraminium Transport, Cytosol (reversible), EC 3.6.3.44
   tyramine [extracellular] => tyramine [cytosol]
   Genes: SLC22A3 or SLC22A1

2967. Facilitated Diffusion Through Uniport Octs Transporters into Extracellular Space
   1,3-diaminopropane [cytosol] => 1,3-diaminopropane [extracellular]
   Genes: SLC22A3 or SLC22A1

2968. Facilitated Diffusion Through Uniport Octs Transporters into Extracellular Space (reversible)
   1,3-diaminopropane [extracellular] => 1,3-diaminopropane [cytosol]
   Genes: SLC22A3 or SLC22A1

2969. Assumed Passive Diffusion into Extracellular Space
   aminoacetone [extracellular] => aminoacetone [cytosol]

2970. Assumed Passive Diffusion into Extracellular Space (reversible)
   aminoacetone [cytosol] => aminoacetone [extracellular]

2971. Transport of Cocaine
   cocaine [extracellular] => cocaine [cytosol]

2972. Transport of Cocaine, Endoplasmic Reticulum
   cocaine [cytosol] => cocaine [endoplasmic reticulum]

2973. Transport of Cocaine, Endoplasmic Reticulum (reversible)
   cocaine [endoplasmic reticulum] => cocaine [cytosol]

2974. Transport of Cocaine (reversible)
   cocaine [cytosol] => cocaine [extracellular]

2975. Transport of Gd1B
   GD1b [cytosol] => GD1b [lysosome]

2976. Transport of Gd1B  (reversible)
   GD1b [lysosome] => GD1b [cytosol]

2977. HMR_4969
   nicotinamide [cytosol] => nicotinamide [extracellular]

2978. (reversible)
   nicotinamide [extracellular] => nicotinamide [cytosol]

2979. HMR_6781
   4-hydroxyphenylpyruvate [cytosol] + H+ [cytosol] => 4-hydroxyphenylpyruvate [mitochondria] + H+ [mitochondria]

2980. (reversible)
   4-hydroxyphenylpyruvate [mitochondria] + H+ [mitochondria] => 4-hydroxyphenylpyruvate [cytosol] + H+ [cytosol]

2981. (arm)
   activation-ppara => pmet_HMR_0025  (nucleus)
   Genes: TRIB3 or HMGCS1 or G0S2 or SLC27A1 or GLIPR1 or RGL1 or TIAM2 or PLIN2 or TXNRD1

2982. (No1)
   pmet_HMR_0025 [nucleus] + 5.9647e-06 prot_Q96RU7 [extracellular] => activation-ppara [cytosol]
   Genes: TRIB3

2983. (arm)
   activation-ppara => pmet_HMR_0030  (cytosol)
   Genes: FAS or SREBF1 or SCD or PLTP or CBX1 or CPT1A or EHHADH or ACADM or SLC27A1 or FADS2 or PLIN2 or FADS1 or ACSL1 or CPT2 or ACOX1 or ABCA1 or PEX11A or SLC27A4 or ANGPTL4 or FASN or PNPLA2 or DGAT1 or ACACA

2984. (No1)
   pmet_HMR_0030 [cytosol] + 6.6138e-11 prot_P25445 [extracellular] => activation-ppara [nucleus]
   Genes: FAS

2985. (No2)
   pmet_HMR_0030 [cytosol] + 6.6138e-11 prot_P36956 [extracellular] => activation-ppara [nucleus]
   Genes: SREBF1

2986. (No3)
   0.00079365 prot_O00767 [extracellular] + pmet_HMR_0030 [cytosol] => activation-ppara [nucleus]
   Genes: SCD

2987. (No4)
   pmet_HMR_0030 [cytosol] + 6.6138e-11 prot_P55058 [extracellular] => activation-ppara [nucleus]
   Genes: PLTP

2988. (No5)
   pmet_HMR_0030 [cytosol] + 6.6138e-11 prot_P83916 [extracellular] => activation-ppara [nucleus]
   Genes: CBX1

2989. (No6)
   0.0057438 prot_P50416 [extracellular] + pmet_HMR_0030 [cytosol] => activation-ppara [nucleus]
   Genes: CPT1A

2990. (No7)
   1.5288e-07 prot_Q08426 [extracellular] + pmet_HMR_0030 [cytosol] => activation-ppara [nucleus]
   Genes: EHHADH

2991. (No8)
   1.4468e-05 prot_P11310 [extracellular] + pmet_HMR_0030 [cytosol] => activation-ppara [nucleus]
   Genes: ACADM

2992. (No9)
   4.6296e-05 prot_Q6PCB7 [extracellular] + pmet_HMR_0030 [cytosol] => activation-ppara [nucleus]
   Genes: SLC27A1

2993. (No10)
   0.0073409 prot_O95864 [extracellular] + pmet_HMR_0030 [cytosol] => activation-ppara [nucleus]
   Genes: FADS2

2994. (No11)
   6.6138e-11 prot_Q99541 [extracellular] + pmet_HMR_0030 [cytosol] => activation-ppara [nucleus]
   Genes: PLIN2

2995. (No12)
   0.00079365 prot_O60427 [extracellular] + pmet_HMR_0030 [cytosol] => activation-ppara [nucleus]
   Genes: FADS1

2996. (No13)
   0.00023148 prot_P33121 [extracellular] + pmet_HMR_0030 [cytosol] => activation-ppara [nucleus]
   Genes: ACSL1

2997. (No14)
   0.0057438 prot_P23786 [extracellular] + pmet_HMR_0030 [cytosol] => activation-ppara [nucleus]
   Genes: CPT2

2998. (No15)
   12.8601 prot_Q15067 [extracellular] + pmet_HMR_0030 [cytosol] => activation-ppara [nucleus]
   Genes: ACOX1

2999. (No16)
   pmet_HMR_0030 [cytosol] + 6.6138e-11 prot_O95477 [extracellular] => activation-ppara [nucleus]
   Genes: ABCA1

3000. (No17)
   pmet_HMR_0030 [cytosol] + 6.6138e-11 prot_O75192 [extracellular] => activation-ppara [nucleus]
   Genes: PEX11A

3001. (No18)
   4.6296e-05 prot_Q6P1M0 [extracellular] + pmet_HMR_0030 [cytosol] => activation-ppara [nucleus]
   Genes: SLC27A4

3002. (No19)
   pmet_HMR_0030 [cytosol] + 6.6138e-11 prot_Q9BY76 [extracellular] => activation-ppara [nucleus]
   Genes: ANGPTL4

3003. (No20)
   6.6138e-11 prot_P49327 [extracellular] + pmet_HMR_0030 [cytosol] => activation-ppara [nucleus]
   Genes: FASN

3004. (No21)
   3.1095e-08 prot_Q96AD5 [extracellular] + pmet_HMR_0030 [cytosol] => activation-ppara [nucleus]
   Genes: PNPLA2

3005. (No22)
   0.031746 prot_O75907 [extracellular] + pmet_HMR_0030 [cytosol] => activation-ppara [nucleus]
   Genes: DGAT1

3006. (No2)
   0.00018275 prot_Q01581 [extracellular] + pmet_HMR_0025 [nucleus] => activation-ppara [cytosol]
   Genes: HMGCS1

3007. (No3)
   pmet_HMR_0025 [nucleus] + 5.9647e-06 prot_P27469 [extracellular] => activation-ppara [cytosol]
   Genes: G0S2

3008. (No4)
   4.6296e-05 prot_Q6PCB7 [extracellular] + pmet_HMR_0025 [nucleus] => activation-ppara [cytosol]
   Genes: SLC27A1

3009. (No5)
   pmet_HMR_0025 [nucleus] + 5.9647e-06 prot_P48060 [extracellular] => activation-ppara [cytosol]
   Genes: GLIPR1

3010. (No6)
   pmet_HMR_0025 [nucleus] + 5.9647e-06 prot_Q9NZL6 [extracellular] => activation-ppara [cytosol]
   Genes: RGL1

3011. (No7)
   pmet_HMR_0025 [nucleus] + 5.9647e-06 prot_Q8IVF5 [extracellular] => activation-ppara [cytosol]
   Genes: TIAM2

3012. (No8)
   pmet_HMR_0025 [nucleus] + 5.9647e-06 prot_Q99541 [extracellular] => activation-ppara [cytosol]
   Genes: PLIN2

3013. (No9)
   5.9647e-06 prot_Q16881 [extracellular] + pmet_HMR_0025 [nucleus] => activation-ppara [cytosol]
   Genes: TXNRD1

3014. (No1)
   25(R)THCA-CoA [cytosol] + 0.00061492 prot_Q9UNU6 [extracellular] => 25(R)THCA-CoA [mitochondria]
   Genes: CYP8B1

3015. (reversible) (No1)
   25(R)THCA-CoA [mitochondria] + 0.00061492 prot_Q9UNU6 [extracellular] => 25(R)THCA-CoA [cytosol]
   Genes: CYP8B1

3016. (arm)
   valeric acid => pmet_HMR_0164  (extracellular)
   Genes: SLC27A1 or SLC27A3 or FABP5 or SLC27A4

3017. (No1)
   4.6296e-05 prot_Q6PCB7 [extracellular] + pmet_HMR_0164 [extracellular] => valeric acid [cytosol]
   Genes: SLC27A1

3018. (reversible) (arm)
   valeric acid => pmet_HMR_0164_REV  (cytosol)
   Genes: SLC27A1 or SLC27A3 or FABP5 or SLC27A4

3019. (reversible) (No1)
   4.6296e-05 prot_Q6PCB7 [extracellular] + pmet_HMR_0164_REV [cytosol] => valeric acid [extracellular]
   Genes: SLC27A1

3020. (reversible) (No2)
   4.6296e-05 prot_Q5K4L6 [extracellular] + pmet_HMR_0164_REV [cytosol] => valeric acid [extracellular]
   Genes: SLC27A3

3021. (reversible) (No3)
   4.6296e-05 prot_Q01469 [extracellular] + pmet_HMR_0164_REV [cytosol] => valeric acid [extracellular]
   Genes: FABP5

3022. (reversible) (No4)
   4.6296e-05 prot_Q6P1M0 [extracellular] + pmet_HMR_0164_REV [cytosol] => valeric acid [extracellular]
   Genes: SLC27A4

3023. (No2)
   4.6296e-05 prot_Q5K4L6 [extracellular] + pmet_HMR_0164 [extracellular] => valeric acid [cytosol]
   Genes: SLC27A3

3024. (No3)
   4.6296e-05 prot_Q01469 [extracellular] + pmet_HMR_0164 [extracellular] => valeric acid [cytosol]
   Genes: FABP5

3025. (No4)
   4.6296e-05 prot_Q6P1M0 [extracellular] + pmet_HMR_0164 [extracellular] => valeric acid [cytosol]
   Genes: SLC27A4

3026. (arm)
   hexanoic acid => pmet_HMR_0167  (extracellular)
   Genes: SLC27A1 or SLC27A3 or FABP5 or SLC27A4

3027. (No1)
   4.6296e-05 prot_Q6PCB7 [extracellular] + pmet_HMR_0167 [extracellular] => hexanoic acid [cytosol]
   Genes: SLC27A1

3028. (reversible) (arm)
   hexanoic acid => pmet_HMR_0167_REV  (cytosol)
   Genes: SLC27A1 or SLC27A3 or FABP5 or SLC27A4

3029. (reversible) (No1)
   4.6296e-05 prot_Q6PCB7 [extracellular] + pmet_HMR_0167_REV [cytosol] => hexanoic acid [extracellular]
   Genes: SLC27A1

3030. (reversible) (No2)
   4.6296e-05 prot_Q5K4L6 [extracellular] + pmet_HMR_0167_REV [cytosol] => hexanoic acid [extracellular]
   Genes: SLC27A3

3031. (reversible) (No3)
   4.6296e-05 prot_Q01469 [extracellular] + pmet_HMR_0167_REV [cytosol] => hexanoic acid [extracellular]
   Genes: FABP5

3032. (reversible) (No4)
   4.6296e-05 prot_Q6P1M0 [extracellular] + pmet_HMR_0167_REV [cytosol] => hexanoic acid [extracellular]
   Genes: SLC27A4

3033. (No2)
   4.6296e-05 prot_Q5K4L6 [extracellular] + pmet_HMR_0167 [extracellular] => hexanoic acid [cytosol]
   Genes: SLC27A3

3034. (No3)
   4.6296e-05 prot_Q01469 [extracellular] + pmet_HMR_0167 [extracellular] => hexanoic acid [cytosol]
   Genes: FABP5

3035. (No4)
   4.6296e-05 prot_Q6P1M0 [extracellular] + pmet_HMR_0167 [extracellular] => hexanoic acid [cytosol]
   Genes: SLC27A4

3036. (arm)
   heptylic acid => pmet_HMR_0170  (extracellular)
   Genes: SLC27A1 or SLC27A3 or FABP5 or SLC27A4

3037. (No1)
   4.6296e-05 prot_Q6PCB7 [extracellular] + pmet_HMR_0170 [extracellular] => heptylic acid [cytosol]
   Genes: SLC27A1

3038. (reversible) (arm)
   heptylic acid => pmet_HMR_0170_REV  (cytosol)
   Genes: SLC27A1 or SLC27A3 or FABP5 or SLC27A4

3039. (reversible) (No1)
   4.6296e-05 prot_Q6PCB7 [extracellular] + pmet_HMR_0170_REV [cytosol] => heptylic acid [extracellular]
   Genes: SLC27A1

3040. (reversible) (No2)
   4.6296e-05 prot_Q5K4L6 [extracellular] + pmet_HMR_0170_REV [cytosol] => heptylic acid [extracellular]
   Genes: SLC27A3

3041. (reversible) (No3)
   4.6296e-05 prot_Q01469 [extracellular] + pmet_HMR_0170_REV [cytosol] => heptylic acid [extracellular]
   Genes: FABP5

3042. (reversible) (No4)
   4.6296e-05 prot_Q6P1M0 [extracellular] + pmet_HMR_0170_REV [cytosol] => heptylic acid [extracellular]
   Genes: SLC27A4

3043. (No2)
   4.6296e-05 prot_Q5K4L6 [extracellular] + pmet_HMR_0170 [extracellular] => heptylic acid [cytosol]
   Genes: SLC27A3

3044. (No3)
   4.6296e-05 prot_Q01469 [extracellular] + pmet_HMR_0170 [extracellular] => heptylic acid [cytosol]
   Genes: FABP5

3045. (No4)
   4.6296e-05 prot_Q6P1M0 [extracellular] + pmet_HMR_0170 [extracellular] => heptylic acid [cytosol]
   Genes: SLC27A4

3046. (arm)
   octanoic acid => pmet_HMR_0173  (extracellular)
   Genes: SLC27A1 or SLC27A3 or FABP5 or SLC27A4

3047. (No1)
   4.6296e-05 prot_Q6PCB7 [extracellular] + pmet_HMR_0173 [extracellular] => octanoic acid [cytosol]
   Genes: SLC27A1

3048. (reversible) (arm)
   octanoic acid => pmet_HMR_0173_REV  (cytosol)
   Genes: SLC27A1 or SLC27A3 or FABP5 or SLC27A4

3049. (reversible) (No1)
   4.6296e-05 prot_Q6PCB7 [extracellular] + pmet_HMR_0173_REV [cytosol] => octanoic acid [extracellular]
   Genes: SLC27A1

3050. (reversible) (No2)
   4.6296e-05 prot_Q5K4L6 [extracellular] + pmet_HMR_0173_REV [cytosol] => octanoic acid [extracellular]
   Genes: SLC27A3

3051. (reversible) (No3)
   4.6296e-05 prot_Q01469 [extracellular] + pmet_HMR_0173_REV [cytosol] => octanoic acid [extracellular]
   Genes: FABP5

3052. (reversible) (No4)
   4.6296e-05 prot_Q6P1M0 [extracellular] + pmet_HMR_0173_REV [cytosol] => octanoic acid [extracellular]
   Genes: SLC27A4

3053. (No2)
   4.6296e-05 prot_Q5K4L6 [extracellular] + pmet_HMR_0173 [extracellular] => octanoic acid [cytosol]
   Genes: SLC27A3

3054. (No3)
   4.6296e-05 prot_Q01469 [extracellular] + pmet_HMR_0173 [extracellular] => octanoic acid [cytosol]
   Genes: FABP5

3055. (No4)
   4.6296e-05 prot_Q6P1M0 [extracellular] + pmet_HMR_0173 [extracellular] => octanoic acid [cytosol]
   Genes: SLC27A4

3056. (arm)
   nonanoic acid => pmet_HMR_0176  (extracellular)
   Genes: SLC27A1 or SLC27A3 or FABP5 or SLC27A4

3057. (No1)
   4.6296e-05 prot_Q6PCB7 [extracellular] + pmet_HMR_0176 [extracellular] => nonanoic acid [cytosol]
   Genes: SLC27A1

3058. (reversible) (arm)
   nonanoic acid => pmet_HMR_0176_REV  (cytosol)
   Genes: SLC27A1 or SLC27A3 or FABP5 or SLC27A4

3059. (reversible) (No1)
   4.6296e-05 prot_Q6PCB7 [extracellular] + pmet_HMR_0176_REV [cytosol] => nonanoic acid [extracellular]
   Genes: SLC27A1

3060. (reversible) (No2)
   4.6296e-05 prot_Q5K4L6 [extracellular] + pmet_HMR_0176_REV [cytosol] => nonanoic acid [extracellular]
   Genes: SLC27A3

3061. (reversible) (No3)
   4.6296e-05 prot_Q01469 [extracellular] + pmet_HMR_0176_REV [cytosol] => nonanoic acid [extracellular]
   Genes: FABP5

3062. (reversible) (No4)
   4.6296e-05 prot_Q6P1M0 [extracellular] + pmet_HMR_0176_REV [cytosol] => nonanoic acid [extracellular]
   Genes: SLC27A4

3063. (No2)
   4.6296e-05 prot_Q5K4L6 [extracellular] + pmet_HMR_0176 [extracellular] => nonanoic acid [cytosol]
   Genes: SLC27A3

3064. (No3)
   4.6296e-05 prot_Q01469 [extracellular] + pmet_HMR_0176 [extracellular] => nonanoic acid [cytosol]
   Genes: FABP5

3065. (No4)
   4.6296e-05 prot_Q6P1M0 [extracellular] + pmet_HMR_0176 [extracellular] => nonanoic acid [cytosol]
   Genes: SLC27A4

3066. (arm)
   undecylic acid => pmet_HMR_0183  (extracellular)
   Genes: SLC27A1 or SLC27A3 or FABP5 or SLC27A4

3067. (No1)
   4.6296e-05 prot_Q6PCB7 [extracellular] + pmet_HMR_0183 [extracellular] => undecylic acid [cytosol]
   Genes: SLC27A1

3068. (reversible) (arm)
   undecylic acid => pmet_HMR_0183_REV  (cytosol)
   Genes: SLC27A1 or SLC27A3 or FABP5 or SLC27A4

3069. (reversible) (No1)
   4.6296e-05 prot_Q6PCB7 [extracellular] + pmet_HMR_0183_REV [cytosol] => undecylic acid [extracellular]
   Genes: SLC27A1

3070. (reversible) (No2)
   4.6296e-05 prot_Q5K4L6 [extracellular] + pmet_HMR_0183_REV [cytosol] => undecylic acid [extracellular]
   Genes: SLC27A3

3071. (reversible) (No3)
   4.6296e-05 prot_Q01469 [extracellular] + pmet_HMR_0183_REV [cytosol] => undecylic acid [extracellular]
   Genes: FABP5

3072. (reversible) (No4)
   4.6296e-05 prot_Q6P1M0 [extracellular] + pmet_HMR_0183_REV [cytosol] => undecylic acid [extracellular]
   Genes: SLC27A4

3073. (No2)
   4.6296e-05 prot_Q5K4L6 [extracellular] + pmet_HMR_0183 [extracellular] => undecylic acid [cytosol]
   Genes: SLC27A3

3074. (No3)
   4.6296e-05 prot_Q01469 [extracellular] + pmet_HMR_0183 [extracellular] => undecylic acid [cytosol]
   Genes: FABP5

3075. (No4)
   4.6296e-05 prot_Q6P1M0 [extracellular] + pmet_HMR_0183 [extracellular] => undecylic acid [cytosol]
   Genes: SLC27A4

3076. (No1)
   TAG-LD pool [cytosol] + 4.2735e-08 prot_Q8NCG7 [extracellular] => TAG-LD pool [endoplasmic reticulum]
   Genes: DAGLB

3077. (reversible) (No1)
   TAG-LD pool [endoplasmic reticulum] + 4.2735e-08 prot_Q8NCG7 [extracellular] => TAG-LD pool [cytosol]
   Genes: DAGLB

3078. (arm)
   ceramide pool => pmet_HMR_0730  (cytosol)
   Genes: VAPA or CERT1 or VAPB or CSNK1G2 or PPM1L

3079. (No1)
   pmet_HMR_0730 [cytosol] + 1.634e-06 prot_Q9P0L0 [extracellular] => ceramide pool [endoplasmic reticulum]
   Genes: VAPA

3080. (reversible) (arm)
   ceramide pool => pmet_HMR_0730_REV  (endoplasmic reticulum)
   Genes: VAPA or CERT1 or VAPB or CSNK1G2 or PPM1L

3081. (reversible) (No1)
   1.634e-06 prot_Q9P0L0 [extracellular] + pmet_HMR_0730_REV [endoplasmic reticulum] => ceramide pool [cytosol]
   Genes: VAPA

3082. (reversible) (No2)
   1.634e-06 prot_Q9Y5P4 [extracellular] + pmet_HMR_0730_REV [endoplasmic reticulum] => ceramide pool [cytosol]
   Genes: CERT1

3083. (reversible) (No3)
   1.634e-06 prot_O95292 [extracellular] + pmet_HMR_0730_REV [endoplasmic reticulum] => ceramide pool [cytosol]
   Genes: VAPB

3084. (reversible) (No4)
   0.0003268 prot_P78368 [extracellular] + pmet_HMR_0730_REV [endoplasmic reticulum] => ceramide pool [cytosol]
   Genes: CSNK1G2

3085. (reversible) (No5)
   1.634e-06 prot_Q5SGD2 [extracellular] + pmet_HMR_0730_REV [endoplasmic reticulum] => ceramide pool [cytosol]
   Genes: PPM1L

3086. (No2)
   1.634e-06 prot_Q9Y5P4 [extracellular] + pmet_HMR_0730 [cytosol] => ceramide pool [endoplasmic reticulum]
   Genes: CERT1

3087. (No3)
   pmet_HMR_0730 [cytosol] + 1.634e-06 prot_O95292 [extracellular] => ceramide pool [endoplasmic reticulum]
   Genes: VAPB

3088. (No4)
   0.0003268 prot_P78368 [extracellular] + pmet_HMR_0730 [cytosol] => ceramide pool [endoplasmic reticulum]
   Genes: CSNK1G2

3089. (No5)
   pmet_HMR_0730 [cytosol] + 1.634e-06 prot_Q5SGD2 [extracellular] => ceramide pool [endoplasmic reticulum]
   Genes: PPM1L

Subsystem: Transport reactions